MetaCyc:Inorganic Nitrogen Assimilation in an organism or community that the file does not name
Subsystem of Model Exported from COBRA Toolbox (emilpaulitz/PCM), a genome-scale metabolic model of an organism or community that the file does not name. It holds 5 reactions and 4 genes.

- Adenosine 5-triphosphate + Glutamate + Ammonia + 2.09131 prot_G01382 -> Adenosine 5-diphosphate + Orthophosphate + Glutamine + H+, proton in the chloroplast. Gln synthetase (EC 6.3.1.2), encoded by ATN13_5G36140. Rhea 16169, 16170; KEGG R00253; MetaNetX MNXR100024.
- alpha-Ketoglutarate, 2-Oxoglutarate + Glutamine + 2 H+, proton + 2 Reduced ferredoxin + 0.30047 prot_G00603 -> 2 Glutamate + 2 Oxidized ferredoxin in the chloroplast. L-glutamate:ferredoxin oxidoreductase (transaminating) (EC 1.4.7.1), encoded by ATN13_2G40270. KEGG R00021; MetaNetX MNXR100245.
- alpha-Ketoglutarate, 2-Oxoglutarate + Glutamine + 2 H+, proton + 2 Reduced ferredoxin + 0.298901 prot_G01294 -> 2 Glutamate + 2 Oxidized ferredoxin in the chloroplast. L-glutamate:ferredoxin oxidoreductase (transaminating) (EC 1.4.7.1), encoded by ATN13_5G13020. KEGG R00021; MetaNetX MNXR100245.
- alpha-Ketoglutarate, 2-Oxoglutarate + Glutamine + 2 H+, proton + 2 Reduced ferredoxin + 0.409501 prot_G01546 -> 2 Glutamate + 2 Oxidized ferredoxin in the chloroplast. L-glutamate:ferredoxin oxidoreductase (transaminating) (EC 1.4.7.1), encoded by ATN13_5G52560. KEGG R00021; MetaNetX MNXR100245.
- NADH + alpha-Ketoglutarate, 2-Oxoglutarate + Glutamine + H+, proton + 0.801452 prot_G01546 -> 2 Glutamate + NAD+ in the chloroplast. L-glutamate:NAD+ oxidoreductase (transaminating) (EC 1.4.1.14), encoded by ATN13_5G52560. Rhea 13753, 13754; KEGG R00093; MetaNetX MNXR100289.